One subsystem of Path2Models BMID000000142766, a genome-scale metabolic model of Pseudomonas fluorescens A506: 24 reactions and 15 genes.
The model assigns no subsystems; reactions are grouped by the KEGG pathway of their KEGG reaction, so a group may be only a fragment of its pathway. Arrows are two-way because the pipeline did not curate directions.

1. R03898, EC 4.2.1.35
   H2O + citraconate(2-) <-> D-erythro-3-methylmalate(2-)  (intracellular)
   Genes: PflA506_3508 or PflA506_3509

2. (2R,3S)-3-methylmalate:NAD+ oxidoreductase, EC 1.1.1.85, 1.1.1.n5
   NADH(2-) + CO(2) + 2-oxobutanoate <-> D-erythro-3-methylmalate(2-) + NAD(+)  (intracellular)
   Genes: PflA506_3506

3. L-leucine:NAD+ oxidoreductase (deaminating), EC 1.4.1.9
   H(+) + NADH(2-) + NH4(+) + 4-methyl-2-oxopentanoate <-> L-leucine zwitterion + H2O + NAD(+)  (intracellular)
   Genes: PflA506_1009 or PflA506_3341

4. L-Leucine:2-oxoglutarate aminotransferase, EC 2.6.1.42, 2.6.1.6, 2.6.1.67
   4-methyl-2-oxopentanoate + L-glutamate <-> L-leucine zwitterion + 2-oxoglutarate  (intracellular)
   Genes: PflA506_3341 or PflA506_1009

5. L-Valine:2-oxoglutarate aminotransferase, EC 2.6.1.42, 2.6.1.6
   3-methyl-2-oxobutanoate + L-glutamate <-> L-valine zwitterion + 2-oxoglutarate  (intracellular)
   Genes: PflA506_3341 or PflA506_1009 or PflA506_1777

6. L-Isoleucine:2-oxoglutarate aminotransferase, EC 2.6.1.42, 2.6.1.67
   2-oxoglutarate + L-isoleucine zwitterion <-> (S)-3-methyl-2-oxovalerate + L-glutamate  (intracellular)
   Genes: PflA506_3341 or PflA506_1009

7. (R)-2,3-Dihydroxy-3-methylpentanoate hydro-lyase, EC 4.2.1.9
   H2O + (S)-3-methyl-2-oxovalerate <-> (2R,3R)-2,3-dihydroxy-3-methylpentanoate  (intracellular)
   Genes: PflA506_2245 or PflA506_5094

8. (R)-2,3-Dihydroxy-3-methylpentanoate:NADP+ oxidoreductase (isomerizing), EC 1.1.1.86
   H(+) + (R)-3-hydroxy-3-methyl-2-oxopentanoate + NADPH <-> (2R,3R)-2,3-dihydroxy-3-methylpentanoate + NADP(+)  (intracellular)
   Genes: PflA506_4511

9. (R)-2,3-Dihydroxy-3-methylbutanoate:NADP+ oxidoreductase (isomerizing), EC 1.1.1.86
   H(+) + 3-hydroxy-3-methyl-2-oxobutanoate + NADPH <-> NADP(+) + 2,3-dihydroxy-3-methylbutanoate  (intracellular)
   Genes: PflA506_4511

10. 2,3-Dihydroxy-3-methylbutanoate hydro-lyase, EC 4.2.1.9
   2,3-dihydroxy-3-methylbutanoate <-> H2O + 3-methyl-2-oxobutanoate  (intracellular)
   Genes: PflA506_2245 or PflA506_5094

11. acetyl-CoA:3-methyl-2-oxobutanoate C-acetyltransferase (thioester-hydrolysing, carboxymethyl-forming), EC 2.3.3.13, 4.1.3.12
   H2O + acetyl-CoA(4-) + 3-methyl-2-oxobutanoate <-> H(+) + CoA + (2S)-2-isopropylmalate(2-)  (intracellular)
   Genes: PflA506_4212 or PflA506_4357

12. 2-Isopropylmalate hydro-lyase, EC 4.2.1.33
   (2S)-2-isopropylmalate(2-) <-> 2-isopropylmaleate(2-) + H2O  (intracellular)
   Genes: PflA506_3508 or PflA506_3509

13. 3-Isopropylmalate hydro-lyase, EC 4.2.1.33
   (2R,3S)-3-isopropylmalate(2-) <-> 2-isopropylmaleate(2-) + H2O  (intracellular)
   Genes: PflA506_3508 or PflA506_3509

14. L-Valine:pyruvate aminotransferase, EC 2.6.1.66
   3-methyl-2-oxobutanoate + L-alanine zwitterion <-> L-valine zwitterion + pyruvate  (intracellular)
   Genes: PflA506_1777 or PflA506_1009 or PflA506_3341

15. pyruvate:2-oxobutanoate acetaldehydetransferase (decarboxylating), EC 2.2.1.6, 4.1.3.18
   H(+) + 2-oxobutanoate + pyruvate <-> (S)-2-hydroxy-2-ethyl-3-oxobutanoate + CO(2)  (intracellular)
   Genes: PflA506_1516 or PflA506_4512 or PflA506_4513

16. (S)-2-Aceto-2-hydroxybutanoate:NADP+ oxidoreductase (isomerizing), EC 1.1.1.86, 5.4.99.3
   (S)-2-hydroxy-2-ethyl-3-oxobutanoate <-> (R)-3-hydroxy-3-methyl-2-oxopentanoate  (intracellular)
   Genes: PflA506_4511

17. pyruvate:pyruvate acetaldehydetransferase (decarboxylating), EC 2.2.1.6, 4.1.3.18
   H(+) + 2 pyruvate <-> CO(2) + 2-acetyllactate  (intracellular)
   Genes: PflA506_1516 or PflA506_4512 or PflA506_4513

18. 2-Acetolactate methylmutase, EC 1.1.1.86, 5.4.99.3
   3-hydroxy-3-methyl-2-oxobutanoate <-> 2-acetyllactate  (intracellular)
   Genes: PflA506_4511

19. R01652, EC 1.1.1.85
   H(+) + (2S)-2-isopropyl-3-oxosuccinate(2-) <-> CO(2) + 4-methyl-2-oxopentanoate  (intracellular)
   Genes: PflA506_3506

20. L-Valine:NAD+ oxidoreductase(deaminating), EC 1.4.1.23, 1.4.1.9
   H(+) + NADH(2-) + NH4(+) + 3-methyl-2-oxobutanoate <-> L-valine zwitterion + H2O + NAD(+)  (intracellular)
   Genes: PflA506_1009 or PflA506_1777 or PflA506_3341

21. 3-Isopropylmalate:NAD+ oxidoreductase, EC 1.1.1.85
   H(+) + NADH(2-) + (2S)-2-isopropyl-3-oxosuccinate(2-) <-> NAD(+) + (2R,3S)-3-isopropylmalate(2-)  (intracellular)
   Genes: PflA506_3506

22. L-Isoleucine:NAD+ oxidoreductase(deaminating), EC 1.4.1.9
   H2O + L-isoleucine zwitterion + NAD(+) <-> H(+) + NADH(2-) + NH4(+) + (S)-3-methyl-2-oxovalerate  (intracellular)
   Genes: PflA506_1009 or PflA506_3341

23. L-threonine ammonia-lyase (2-oxobutanoate-forming), EC 4.3.1.19
   NH4(+) + 2-oxobutanoate <-> L-threonine zwitterion  (intracellular)
   Genes: PflA506_5115

24. (R)-2-Methylmalate hydro-lyase, EC 4.2.1.35
   H2O + citraconate(2-) <-> D-citramalate(2-)  (intracellular)
   Genes: PflA506_3508 or PflA506_3509

Genes: PflA506_5115, PflA506_1009, PflA506_3341, PflA506_1777, PflA506_3508, PflA506_3509, PflA506_3506, PflA506_4511, PflA506_4212, PflA506_4357, PflA506_2245, PflA506_5094, PflA506_1516, PflA506_4512, PflA506_4513

Subsystem: Valine, leucine and isoleucine biosynthesis